Transport, extracellular in an organism or community that the file does not name
Subsystem of EintestinalisATCC50506 (maureencarey/paradigm), a genome-scale metabolic model of an organism or community that the file does not name. It holds 47 reactions and 6 genes.
The model file names no subsystems; reactions are grouped by the subsystem or pathway that their identifiers have in BiGG, VMH, KEGG or MetaCyc, so a group may be only a fragment of its pathway.

- Ergosterol [extracellular space] => Ergosterol [cytosol]. Ergosterol reversible transport, encoded by Eint_030310-t26_1-p1. MetaNetX MNXR97950.
- Zymosterol [extracellular space] => Zymosterol [cytosol]. Zymosterol reversible transport, encoded by Eint_030310-t26_1-p1. MetaNetX MNXR105285.
- ATP [cytosol] + 2 Calcium [cytosol] + H2O [cytosol] => ADP [cytosol] + 2 Calcium [extracellular space] + H+ [extracellular space] + Phosphate [cytosol]. CAATPS, encoded by Eint_071480-t26_1-p1. MetaNetX MNXR96438.
- ATP [cytosol] + H2O [cytosol] + Phosphatidylethanolamine (18:0/18:2(9Z,12Z)) [cytosol] => ADP [cytosol] + H+ [cytosol] + Phosphatidylethanolamine (18:0/18:2(9Z,12Z)) [extracellular space] + Phosphate [cytosol]. Aminophospholipid translocase (pe1801829Z12Z), extracellular, encoded by Eint_060860-t26_1-p1 or Eint_091250-t26_1-p1. MetaNetX MNXR102447.
- ATP [cytosol] + H2O [cytosol] + Phosphatidylethanolamine (18:1(11Z)/18:2(9Z,12Z)) [cytosol] => ADP [cytosol] + H+ [cytosol] + Phosphatidylethanolamine (18:1(11Z)/18:2(9Z,12Z)) [extracellular space] + Phosphate [cytosol]. Aminophospholipid translocase (pe18111Z1829Z12Z), extracellular, encoded by Eint_060860-t26_1-p1 or Eint_091250-t26_1-p1. MetaNetX MNXR102452.
- ATP [cytosol] + H2O [cytosol] + Phosphatidylethanolamine (18:1(11Z)/18:3(5Z,9Z,12Z)) [cytosol] => ADP [cytosol] + H+ [cytosol] + Phosphatidylethanolamine (18:1(11Z)/18:3(5Z,9Z,12Z)) [extracellular space] + Phosphate [cytosol]. Aminophospholipid translocase (pe18111Z1835Z9Z12Z), extracellular, encoded by Eint_060860-t26_1-p1 or Eint_091250-t26_1-p1. MetaNetX MNXR102453.
- ATP [cytosol] + H2O [cytosol] + Phosphatidylethanolamine (18:1(9Z)/18:1(9Z)) [cytosol] => ADP [cytosol] + H+ [cytosol] + Phosphatidylethanolamine (18:1(9Z)/18:1(9Z)) [extracellular space] + Phosphate [cytosol]. Aminophospholipid translocase (pe1819Z1819Z), extracellular, encoded by Eint_060860-t26_1-p1 or Eint_091250-t26_1-p1. MetaNetX MNXR102455.
- ATP [cytosol] + H2O [cytosol] + Phosphatidylethanolamine (18:1(9Z)/18:4(5Z,9Z,12Z,15Z)) [cytosol] => ADP [cytosol] + H+ [cytosol] + Phosphatidylethanolamine (18:1(9Z)/18:4(5Z,9Z,12Z,15Z)) [extracellular space] + Phosphate [cytosol]. Aminophospholipid translocase (pe1819Z1845Z9Z12Z15Z), extracellular, encoded by Eint_060860-t26_1-p1 or Eint_091250-t26_1-p1. MetaNetX MNXR102458.
- ATP [cytosol] + H2O [cytosol] + Phosphatidylglycerophosphate (1-(11Z)-octadecenoyl,2-hexadecanoyl, 18:1(11Z)/16:0) [cytosol] => ADP [cytosol] + H+ [cytosol] + Phosphatidylglycerophosphate (1-(11Z)-octadecenoyl,2-hexadecanoyl, 18:1(11Z)/16:0) [extracellular space] + Phosphate [cytosol]. Aminophospholipid translocase (pgp18111Z160), extracellular, encoded by Eint_060860-t26_1-p1 or Eint_091250-t26_1-p1. MetaNetX MNXR102556.
- Fecosterol [extracellular space] => Fecosterol [cytosol]. Fecosterol reversible transport, encoded by Eint_030310-t26_1-p1. MetaNetX MNXR99529.
- H+ [extracellular space] + Peptide [extracellular space] => H+ [cytosol] + Peptide [cytosol]. Peptide transport in via proton symport, encoded by Eint_110920-t26_1-p1. MetaNetX MNXR102488.
- ATP [cytosol] + H2O [cytosol] + 1-Phosphatidyl-D-myo-inositol (1-(9Z)-octadecenoyl,2-hexadecanoyl, 18:1(9Z)/16:0) [cytosol] => ADP [cytosol] + H+ [cytosol] + 1-Phosphatidyl-D-myo-inositol (1-(9Z)-octadecenoyl,2-hexadecanoyl, 18:1(9Z)/16:0) [extracellular space] + Phosphate [cytosol]. Aminophospholipid translocase (pail1819Z160), extracellular, encoded by Eint_060860-t26_1-p1 or Eint_091250-t26_1-p1. MetaNetX MNXR102330.
- ATP [cytosol] + H2O [cytosol] + Phosphatidylethanolamine (18:0/18:1(9Z)) [cytosol] => ADP [cytosol] + H+ [cytosol] + Phosphatidylethanolamine (18:0/18:1(9Z)) [extracellular space] + Phosphate [cytosol]. Aminophospholipid translocase (pe1801819Z), extracellular, encoded by Eint_060860-t26_1-p1 or Eint_091250-t26_1-p1. MetaNetX MNXR102446.
- ATP [cytosol] + H2O [cytosol] + Phosphatidylethanolamine (18:1(9Z)/18:2(9Z,12Z)) [cytosol] => ADP [cytosol] + H+ [cytosol] + Phosphatidylethanolamine (18:1(9Z)/18:2(9Z,12Z)) [extracellular space] + Phosphate [cytosol]. Aminophospholipid translocase (pe1819Z1829Z12Z), extracellular, encoded by Eint_060860-t26_1-p1 or Eint_091250-t26_1-p1. MetaNetX MNXR102456.
- ATP [cytosol] + H2O [cytosol] + Phosphatidylglycerol (1-(11Z)-octadecenoyl,2-hexadecanoyl, 18:1(11Z)/16:0) [cytosol] => ADP [cytosol] + H+ [cytosol] + Phosphatidylglycerol (1-(11Z)-octadecenoyl,2-hexadecanoyl, 18:1(11Z)/16:0) [extracellular space] + Phosphate [cytosol]. Aminophospholipid translocase (pg18111Z160), extracellular, encoded by Eint_060860-t26_1-p1 or Eint_091250-t26_1-p1. MetaNetX MNXR102522.
- ATP [cytosol] + H2O [cytosol] + Phosphatidylglycerol (1-(9Z)-octadecenoyl,2-hexadecanoyl, 18:1(9Z)/16:0) [cytosol] => ADP [cytosol] + H+ [cytosol] + Phosphatidylglycerol (1-(9Z)-octadecenoyl,2-hexadecanoyl, 18:1(9Z)/16:0) [extracellular space] + Phosphate [cytosol]. Aminophospholipid translocase (pg1819Z160), extracellular, encoded by Eint_060860-t26_1-p1 or Eint_091250-t26_1-p1. MetaNetX MNXR102523.
- ATP [cytosol] + H2O [cytosol] + Phosphatidylglycerophosphate (1-(9Z)-octadecenoyl,2-hexadecanoyl, 18:1(9Z)/16:0) [cytosol] => ADP [cytosol] + H+ [cytosol] + Phosphatidylglycerophosphate (1-(9Z)-octadecenoyl,2-hexadecanoyl, 18:1(9Z)/16:0) [extracellular space] + Phosphate [cytosol]. Aminophospholipid translocase (pgp1819Z160), extracellular, encoded by Eint_060860-t26_1-p1 or Eint_091250-t26_1-p1. MetaNetX MNXR102557.
- Episterol [extracellular space] => Episterol [cytosol]. Episterol reversible transport, encoded by Eint_030310-t26_1-p1. MetaNetX MNXR97944.
- H+ [extracellular space] + Sodium [cytosol] => H+ [cytosol] + Sodium [extracellular space]. Sodium proton antiporter  HNA is 11, encoded by Eint_041480-t26_1-p1. Rhea 29420, 29419; MetaNetX MNXR101803.
- ATP [cytosol] + H2O [cytosol] + Phosphatidylethanolamine (18:0/18:3(5Z,9Z,12Z)) [cytosol] => ADP [cytosol] + H+ [cytosol] + Phosphatidylethanolamine (18:0/18:3(5Z,9Z,12Z)) [extracellular space] + Phosphate [cytosol]. Aminophospholipid translocase (pe1801835Z9Z12Z), extracellular, encoded by Eint_060860-t26_1-p1 or Eint_091250-t26_1-p1. MetaNetX MNXR102448.
- ATP [cytosol] + H2O [cytosol] + Phosphatidylethanolamine (18:0/18:4(5Z,9Z,12Z,15Z)) [cytosol] => ADP [cytosol] + H+ [cytosol] + Phosphatidylethanolamine (18:0/18:4(5Z,9Z,12Z,15Z)) [extracellular space] + Phosphate [cytosol]. Aminophospholipid translocase (pe1801845Z9Z12Z15Z), extracellular, encoded by Eint_060860-t26_1-p1 or Eint_091250-t26_1-p1. MetaNetX MNXR102449.
- ATP [cytosol] + H2O [cytosol] + Phosphatidylethanolamine (18:1(11Z)/18:1(9Z)) [cytosol] => ADP [cytosol] + H+ [cytosol] + Phosphatidylethanolamine (18:1(11Z)/18:1(9Z)) [extracellular space] + Phosphate [cytosol]. Aminophospholipid translocase (pe18111Z1819Z), extracellular, encoded by Eint_060860-t26_1-p1 or Eint_091250-t26_1-p1. MetaNetX MNXR102451.
- ATP [cytosol] + H2O [cytosol] + Phosphatidylethanolamine (18:1(11Z)/18:4(5Z,9Z,12Z,15Z)) [cytosol] => ADP [cytosol] + H+ [cytosol] + Phosphatidylethanolamine (18:1(11Z)/18:4(5Z,9Z,12Z,15Z)) [extracellular space] + Phosphate [cytosol]. Aminophospholipid translocase (pe18111Z1845Z9Z12Z15Z), extracellular, encoded by Eint_060860-t26_1-p1 or Eint_091250-t26_1-p1. MetaNetX MNXR102454.
- ATP [cytosol] + H2O [cytosol] + Phosphatidylethanolamine (18:2(9Z,12Z)/18:3(5Z,9Z,12Z)) [cytosol] => ADP [cytosol] + H+ [cytosol] + Phosphatidylethanolamine (18:2(9Z,12Z)/18:3(5Z,9Z,12Z)) [extracellular space] + Phosphate [cytosol]. Aminophospholipid translocase (pe1829Z12Z1835Z9Z12Z), extracellular, encoded by Eint_060860-t26_1-p1 or Eint_091250-t26_1-p1. MetaNetX MNXR102460.
- Lanosterol [extracellular space] => Lanosterol [cytosol]. Lanosterol reversible transport, encoded by Eint_030310-t26_1-p1. MetaNetX MNXR101014.
- ATP [cytosol] + H2O [cytosol] + 1-Phosphatidyl-D-myo-inositol (1-(11Z)-octadecenoyl,2-hexadecanoyl, 18:1(11Z)/16:0) [cytosol] => ADP [cytosol] + H+ [cytosol] + 1-Phosphatidyl-D-myo-inositol (1-(11Z)-octadecenoyl,2-hexadecanoyl, 18:1(11Z)/16:0) [extracellular space] + Phosphate [cytosol]. Aminophospholipid translocase (pail18111Z160), extracellular, encoded by Eint_060860-t26_1-p1 or Eint_091250-t26_1-p1. MetaNetX MNXR102329.
- ATP [cytosol] + H2O [cytosol] + Phosphatidylethanolamine (18:1(9Z)/18:3(5Z,9Z,12Z)) [cytosol] => ADP [cytosol] + H+ [cytosol] + Phosphatidylethanolamine (18:1(9Z)/18:3(5Z,9Z,12Z)) [extracellular space] + Phosphate [cytosol]. Aminophospholipid translocase (pe1819Z1835Z9Z12Z), extracellular, encoded by Eint_060860-t26_1-p1 or Eint_091250-t26_1-p1. MetaNetX MNXR102457.
- ATP [cytosol] + H2O [cytosol] + Protoheme C34H30FeN4O4 [cytosol] => ADP [cytosol] + H+ [cytosol] + Protoheme C34H30FeN4O4 [extracellular space] + Phosphate [cytosol]. Heme Transport by ABCg2, no gene assigned.
- H2O [extracellular space] => H2O [cytosol]. H2O transport via diffusion, no gene assigned. Rhea 29670, 29668; MetaNetX MNXR98641.
- ATP [cytosol] + Reduced glutathione [cytosol] + H2O [cytosol] => ADP [cytosol] + Reduced glutathione [extracellular space] + H+ [cytosol] + Phosphate [cytosol]. ATP-binding Cassette (ABC) TCDB:3.A.1.208.15, no gene assigned. Rhea 29793, 29787; MetaNetX MNXR100447.
- ATP [cytosol] + H2O [cytosol] + Sulfate [cytosol] => ADP [cytosol] + H+ [cytosol] + Phosphate [cytosol] + Sulfate [extracellular space]. Active transport, no gene assigned. Rhea 10194, 10193; MetaNetX MNXR105437.
- L-Aspartate [extracellular space] + 3 H+ [extracellular space] => L-Aspartate [cytosol] + 3 H+ [cytosol]. L-asparate transport via proton symport (3 H), no gene assigned. MetaNetX MNXR96105.
- Fe2+ [extracellular space] + GTP [cytosol] + H2O [cytosol] => Fe2+ [cytosol] + GDP [cytosol] + H+ [cytosol] + Phosphate [cytosol]. Ferrous iron uptake (GTP-dependent), plasma membrane, no gene assigned. MetaNetX MNXR99502.
- H+ [extracellular space] + Zinc [extracellular space] => H+ [cytosol] + Zinc [cytosol]. Zinc (Zn2+)-Iron (Fe2+) Permease (Zip), Tcdb:2.A.55.2.3, no gene assigned.
- ATP [cytosol] + Calcium [cytosol] + H2O [cytosol] => ADP [cytosol] + Calcium [extracellular space] + H+ [extracellular space] + Phosphate [cytosol]. Ca ATPase, no gene assigned.
- ATP [cytosol] + H2O [cytosol] => ADP [cytosol] + H+ [extracellular space] + Phosphate [cytosol]. ATPase  cytosolic (EC 3.6.4.11, 3.6.3.27, 3.6.4.2, 3.6.3.15, 3.6.4.4, 3.6.3.12, 3.6.3.20, 3.6.4.9, 3.6.3.25, 3.6.3.28, 3.6.3.22, 3.6.3.5, 3.6.3.37, 3.6.3.50, 3.6.3.51, 3.6.3.6, 3.6.3.7, 3.6.4.12, 3.6.3.46, 3.6.4.3, 3.6.4.6, 3.6.3.1, 3.6.3.9, 3.6.3.19, 3.6.3.39, 3.6.3.54, 3.6.4.10, 3.6.1.3, 3.6.4.8, 3.6.3.38, 3.6.3.26, 3.6.3.3, 3.6.3.2, 3.6.3.23, 3.6.3.21, 3.6.3.29, 3.6.3.42, 3.6.3.17, 3.6.3.40, 3.6.3.32, 3.6.3.43, 3.6.3.47, 3.6.3.30, 3.6.3.31, 3.6.3.44, 3.6.3.4, 3.6.1.8, 3.6.3.48, 3.6.3.53, 3.6.4.1, 3.6.3.8, 3.6.4.5, 3.6.3.18, 3.6.3.24, 3.6.1.5, 3.6.3.36, 3.6.3.14, 3.6.3.34, 3.6.3.41, 3.6.3.35, 3.6.4.7, 3.6.3.33, 3.6.3.52, 3.6.4.13, 3.6.3.10, 3.6.3.11, 3.6.3.16, 3.6.1.15, 3.6.3.49), no gene assigned. Rhea 13065, 13066; KEGG R00086; MetaNetX MNXR96131.
- L-Aspartate [extracellular space] + 2 H+ [extracellular space] => L-Aspartate [cytosol] + 2 H+ [cytosol]. Aspartate transport via proton symport (2 H), no gene assigned. Rhea 29288, 29287; MetaNetX MNXR96104.
- H+ [cytosol] + L-Histidine [extracellular space] + Sodium [extracellular space] => H+ [extracellular space] + L-Histidine [cytosol] + Sodium [cytosol]. Transport of L-Histidine with Symport of Sodium And Antiport of Proton by Snat5 Transporter, no gene assigned.
- Folate [extracellular space] + H2O [cytosol] => Folate [cytosol] + H2O [extracellular space]. Folate Transport via Anion Antiport, no gene assigned.
- L-Threonine [extracellular space] => L-Threonine [cytosol]. Major Facilitator(MFS) TCDB:2.A.1.44.1, no gene assigned. Rhea 35020, 35022; MetaNetX MNXR104852.
- L-Leucine [extracellular space] => L-Leucine [cytosol]. L-leucine transport via diffusion, no gene assigned. MetaNetX MNXR101057.
- Adenosine 3',5'-bisphosphate [extracellular space] <=> Adenosine 3',5'-bisphosphate [cytosol]. PAP reversible uniport, no gene assigned. MetaNetX MNXR102382.
- L-Lysine [extracellular space] => L-Lysine [cytosol]. LYStiDF, no gene assigned. MetaNetX MNXR101269.
- Choline [extracellular space] <=> Choline [cytosol]. Choline uniport, no gene assigned. Rhea 32754, 32751; MetaNetX MNXR96693.
- Sulfite [cytosol] => Sulfite [extracellular space]. Sulfite transport  efflux  cytosol to extracellular, no gene assigned. MetaNetX MNXR104460.
- ATP [cytosol] + L-Glutamate [cytosol] + H2O [cytosol] => ADP [cytosol] + L-Glutamate [extracellular space] + H+ [cytosol] + Phosphate [cytosol]. L-glutamate secretion via secretory vesicle (ATP driven) (EC 3.6.3.21), no gene assigned. Rhea 29035, 29037; MetaNetX MNXR100297.
- L-Valine [extracellular space] => L-Valine [cytosol]. L-valine transport via diffusion (extracellular to cytosol), no gene assigned. Rhea 29703, 29705; MetaNetX MNXR105190.

Genes: Eint_030310-t26_1-p1, Eint_071480-t26_1-p1, Eint_060860-t26_1-p1, Eint_091250-t26_1-p1, Eint_110920-t26_1-p1, Eint_041480-t26_1-p1